SRR22360824_bin.10 (ParkinsonLab/Chicken_microbiome): superoxide radicals degradation
Organism: an organism or community that the file does not name
3 reactions and 1 gene.

1. hydrogen-peroxide:hydrogen-peroxide oxidoreductase (rxn00006_c0), EC 1.11.1.6, 1.11.1.21
   2 H2O2 => 2 H2O + O2  (cytosol)
   Genes: k141_55865_5781_4003
   KEGG R00009; MetaNetX MNXR96455

2. methanol:hydrogen-peroxide oxidoreductase (rxn00427_c0), EC 1.11.1.6, 1.11.1.21
   H2O2 + Methanol => 2 H2O + Formaldehyde  (cytosol)
   Genes: k141_55865_5781_4003
   KEGG R00602; MetaNetX MNXR103159

3. Hydorogen-peroxide:hydrogen-peroxide oxidoreductase (rxn11962_c0), EC 1.11.1.6, 1.11.1.21
   4 O2 + 2 3-Hydroxyanthranilate => 2 H+ + 2 H2O2 + 2 O2- + Cinnavalininate  (cytosol)
   Genes: k141_55865_5781_4003